Keratan sulfate degradation in an organism or community that the file does not name
Subsystem of Skeletal Muscle ['T1(81439)'] (ACabbia/tissueModels-distance), a genome-scale metabolic model of an organism or community that the file does not name. It holds 60 reactions and 10 genes.
The model file names no subsystems; reactions are grouped by the subsystem or pathway that their identifiers have in BiGG, VMH, KEGG or MetaCyc, so a group may be only a fragment of its pathway.

1. alpha-fucosidase, lysosomal
   water + keratan sulfate I -> L-fucose + keratan sulfate I, degradation product 1  (lysosome)
   Genes: HGNC:4006

2. glycosylasparaginase, lysosomal
   water + keratan sulfate I, degradation product 1 -> protein-linked asparagine residue (N-glycosylation site) + keratan sulfate I, degradation product 2  (lysosome)
   Genes: HGNC:318

3. endo-beta-N-acetylglucosaminidase, lysosomal
   water + keratan sulfate I, degradation product 2 -> aldehydo-N-acetyl-D-glucosamine + keratan sulfate I, degradation product 3  (lysosome)

4. sialidase, lysosomal
   water + keratan sulfate I, degradation product 3 -> N-acetylneuraminate + keratan sulfate I, degradation product 4  (lysosome)
   Genes: HGNC:4122 and HGNC:4298 and HGNC:7758 and HGNC:9251

5. galactose-6-sulfate sulfatase, lysosomal
   water + keratan sulfate I, degradation product 4 <-> proton + keratan sulfate I, degradation product 5 + sulfate  (lysosome)
   Genes: HGNC:4122 and HGNC:4298 and HGNC:7758 and HGNC:9251

6. beta-galactosidase, lysosomal
   2 water + keratan sulfate I, degradation product 5 -> 2 D-galactose + keratan sulfate I, degradation product 6  (lysosome)
   Genes: (HGNC:4122 and HGNC:4298 and HGNC:7758 and HGNC:9251) or (HGNC:4298 and HGNC:9251)

7. N-acetylglucosamine-6-sulfatase, lysosomal
   water + keratan sulfate I, degradation product 6 <-> proton + keratan sulfate I, degradation product 7 + sulfate  (lysosome)
   Genes: HGNC:4422

8. beta-N-acetylhexosaminidase, lysosomal
   2 water + keratan sulfate I, degradation product 7 -> 2 aldehydo-N-acetyl-D-glucosamine + keratan sulfate I, degradation product 8  (lysosome)
   Genes: (HGNC:4878 and HGNC:4879) or HGNC:4878 or HGNC:4879

9. beta-galactosidase, lysosomal
   water + keratan sulfate I, degradation product 8 -> D-galactose + keratan sulfate I, degradation product 9  (lysosome)
   Genes: (HGNC:4122 and HGNC:4298 and HGNC:7758 and HGNC:9251) or (HGNC:4298 and HGNC:9251)

10. N-acetylglucosamine-6-sulfatase, lysosomal
   water + keratan sulfate I, degradation product 9 <-> proton + keratan sulfate I, degradation product 10 + sulfate  (lysosome)
   Genes: HGNC:4422

11. beta-N-acetylhexosaminidase, lysosomal
   water + keratan sulfate I, degradation product 10 -> aldehydo-N-acetyl-D-glucosamine + keratan sulfate I, degradation product 11  (lysosome)
   Genes: (HGNC:4878 and HGNC:4879) or HGNC:4878 or HGNC:4879

12. beta-galactosidase, lysosomal
   water + keratan sulfate I, degradation product 11 -> D-galactose + keratan sulfate I, degradation product 12  (lysosome)
   Genes: (HGNC:4122 and HGNC:4298 and HGNC:7758 and HGNC:9251) or (HGNC:4298 and HGNC:9251)

13. N-acetylglucosamine-6-sulfatase, lysosomal
   water + keratan sulfate I, degradation product 12 <-> proton + keratan sulfate I, degradation product 13 + sulfate  (lysosome)
   Genes: HGNC:4422

14. beta-N-acetylhexosaminidase, lysosomal
   water + keratan sulfate I, degradation product 13 -> aldehydo-N-acetyl-D-glucosamine + keratan sulfate I, degradation product 14  (lysosome)
   Genes: (HGNC:4878 and HGNC:4879) or HGNC:4878 or HGNC:4879

15. beta-galactosidase, lysosomal
   water + keratan sulfate I, degradation product 14 -> D-galactose + keratan sulfate I, degradation product 15  (lysosome)
   Genes: (HGNC:4122 and HGNC:4298 and HGNC:7758 and HGNC:9251) or (HGNC:4298 and HGNC:9251)

16. N-acetylglucosamine-6-sulfatase, lysosomal
   water + keratan sulfate I, degradation product 15 <-> proton + keratan sulfate I, degradation product 16 + sulfate  (lysosome)
   Genes: HGNC:4422

17. beta-N-acetylhexosaminidase, lysosomal
   water + keratan sulfate I, degradation product 16 -> aldehydo-N-acetyl-D-glucosamine + keratan sulfate I, degradation product 17  (lysosome)
   Genes: (HGNC:4878 and HGNC:4879) or HGNC:4878 or HGNC:4879

18. beta-galactosidase, lysosomal
   water + keratan sulfate I, degradation product 17 -> D-galactose + keratan sulfate I, degradation product 18  (lysosome)
   Genes: (HGNC:4122 and HGNC:4298 and HGNC:7758 and HGNC:9251) or (HGNC:4298 and HGNC:9251)

19. N-acetylglucosamine-6-sulfatase, lysosomal
   water + keratan sulfate I, degradation product 18 <-> proton + keratan sulfate I, degradation product 19 + sulfate  (lysosome)
   Genes: HGNC:4422

20. beta-N-acetylhexosaminidase, lysosomal
   water + keratan sulfate I, degradation product 19 -> aldehydo-N-acetyl-D-glucosamine + keratan sulfate I, degradation product 20  (lysosome)
   Genes: (HGNC:4878 and HGNC:4879) or HGNC:4878 or HGNC:4879

21. beta-galactosidase, lysosomal
   water + keratan sulfate I, degradation product 20 -> D-galactose + keratan sulfate I, degradation product 21  (lysosome)
   Genes: (HGNC:4122 and HGNC:4298 and HGNC:7758 and HGNC:9251) or (HGNC:4298 and HGNC:9251)

22. N-acetylglucosamine-6-sulfatase, lysosomal
   water + keratan sulfate I, degradation product 21 <-> proton + keratan sulfate I, degradation product 22 + sulfate  (lysosome)
   Genes: HGNC:4422

23. beta-N-acetylhexosaminidase, lysosomal
   water + keratan sulfate I, degradation product 22 -> aldehydo-N-acetyl-D-glucosamine + keratan sulfate I, degradation product 23  (lysosome)
   Genes: (HGNC:4878 and HGNC:4879) or HGNC:4878 or HGNC:4879

24. beta-galactosidase, lysosomal
   water + keratan sulfate I, degradation product 23 -> D-galactose + keratan sulfate I, degradation product 24  (lysosome)
   Genes: (HGNC:4122 and HGNC:4298 and HGNC:7758 and HGNC:9251) or (HGNC:4298 and HGNC:9251)

25. N-acetylglucosamine-6-sulfatase, lysosomal
   water + keratan sulfate I, degradation product 24 <-> proton + keratan sulfate I, degradation product 25 + sulfate  (lysosome)
   Genes: HGNC:4422

26. beta-N-acetylhexosaminidase, lysosomal
   water + keratan sulfate I, degradation product 25 -> aldehydo-N-acetyl-D-glucosamine + keratan sulfate I, degradation product 26  (lysosome)
   Genes: (HGNC:4878 and HGNC:4879) or HGNC:4878 or HGNC:4879

27. beta-galactosidase, lysosomal
   water + keratan sulfate I, degradation product 26 -> D-galactose + keratan sulfate I, degradation product 27  (lysosome)
   Genes: (HGNC:4122 and HGNC:4298 and HGNC:7758 and HGNC:9251) or (HGNC:4298 and HGNC:9251)

28. N-acetylglucosamine-6-sulfatase, lysosomal
   water + keratan sulfate I, degradation product 27 <-> proton + keratan sulfate I, degradation product 28 + sulfate  (lysosome)
   Genes: HGNC:4422

29. beta-N-acetylhexosaminidase, lysosomal
   water + keratan sulfate I, degradation product 28 -> aldehydo-N-acetyl-D-glucosamine + keratan sulfate I, degradation product 29  (lysosome)
   Genes: (HGNC:4878 and HGNC:4879) or HGNC:4878 or HGNC:4879

30. beta-galactosidase, lysosomal
   water + keratan sulfate I, degradation product 29 -> D-galactose + keratan sulfate I, degradation product 30  (lysosome)
   Genes: (HGNC:4122 and HGNC:4298 and HGNC:7758 and HGNC:9251) or (HGNC:4298 and HGNC:9251)

31. N-acetylglucosamine-6-sulfatase, lysosomal
   water + keratan sulfate I, degradation product 30 <-> proton + keratan sulfate I, degradation product 31 + sulfate  (lysosome)
   Genes: HGNC:4422

32. beta-N-acetylhexosaminidase, lysosomal
   water + keratan sulfate I, degradation product 31 -> aldehydo-N-acetyl-D-glucosamine + keratan sulfate I, degradation product 32  (lysosome)
   Genes: (HGNC:4878 and HGNC:4879) or HGNC:4878 or HGNC:4879

33. beta-galactosidase, lysosomal
   water + keratan sulfate I, degradation product 32 -> D-galactose + keratan sulfate I, degradation product 33  (lysosome)
   Genes: (HGNC:4122 and HGNC:4298 and HGNC:7758 and HGNC:9251) or (HGNC:4298 and HGNC:9251)

34. N-acetylglucosamine-6-sulfatase, lysosomal
   water + keratan sulfate I, degradation product 33 <-> proton + keratan sulfate I, degradation product 34 + sulfate  (lysosome)
   Genes: HGNC:4422

35. beta-N-acetylhexosaminidase, lysosomal
   water + keratan sulfate I, degradation product 34 -> aldehydo-N-acetyl-D-glucosamine + keratan sulfate I, degradation product 35  (lysosome)
   Genes: (HGNC:4878 and HGNC:4879) or HGNC:4878 or HGNC:4879

36. beta-galactosidase, lysosomal
   water + keratan sulfate I, degradation product 35 -> D-galactose + keratan sulfate I, degradation product 36  (lysosome)
   Genes: (HGNC:4122 and HGNC:4298 and HGNC:7758 and HGNC:9251) or (HGNC:4298 and HGNC:9251)

37. N-acetylglucosamine-6-sulfatase, lysosomal
   water + keratan sulfate I, degradation product 36 <-> proton + keratan sulfate I, degradation product 37 + sulfate  (lysosome)
   Genes: HGNC:4422

38. beta-N-acetylhexosaminidase, lysosomal
   water + keratan sulfate I, degradation product 37 -> aldehydo-N-acetyl-D-glucosamine + keratan sulfate I, degradation product 38  (lysosome)
   Genes: (HGNC:4878 and HGNC:4879) or HGNC:4878 or HGNC:4879

39. beta-galactosidase, lysosomal
   water + keratan sulfate I, degradation product 38 -> D-galactose + keratan sulfate I, degradation product 39  (lysosome)
   Genes: (HGNC:4122 and HGNC:4298 and HGNC:7758 and HGNC:9251) or (HGNC:4298 and HGNC:9251)

40. beta-N-acetylhexosaminidase, lysosomal
   water + keratan sulfate I, degradation product 39 -> aldehydo-N-acetyl-D-glucosamine + keratan sulfate I, degradation product 40  (lysosome)
   Genes: (HGNC:4878 and HGNC:4879) or HGNC:4878 or HGNC:4879

41. beta-galactosidase, lysosomal
   water + keratan sulfate I, degradation product 40 -> D-galactose + keratan sulfate I, degradation product 41  (lysosome)
   Genes: (HGNC:4122 and HGNC:4298 and HGNC:7758 and HGNC:9251) or (HGNC:4298 and HGNC:9251)

42. beta-N-acetylhexosaminidase, lysosomal
   water + keratan sulfate I, degradation product 41 -> aldehydo-N-acetyl-D-glucosamine + (alpha-D-mannosyl)2-beta-D-mannosyl-N-acetylglucosamine  (lysosome)
   Genes: (HGNC:4878 and HGNC:4879) or HGNC:4878 or HGNC:4879

43. galactose-6-sulfate sulfatase, lysosomal
   water + keratan sulfate II (core 2-linked), degradation product 1 <-> proton + keratan sulfate II (core 2-linked), degradation product 2 + sulfate  (lysosome)
   Genes: HGNC:4122 and HGNC:4298 and HGNC:7758 and HGNC:9251

44. beta-galactosidase, lysosomal
   2 water + keratan sulfate II (core 2-linked), degradation product 2 -> 2 D-galactose + keratan sulfate II (core 2-linked), degradation product 3  (lysosome)
   Genes: (HGNC:4122 and HGNC:4298 and HGNC:7758 and HGNC:9251) or (HGNC:4298 and HGNC:9251)

45. N-acetylglucosamine-6-sulfatase, lysosomal
   water + keratan sulfate II (core 2-linked), degradation product 3 <-> proton + keratan sulfate II (core 2-linked), degradation product 4 + sulfate  (lysosome)
   Genes: HGNC:4422

46. beta-N-acetylhexosaminidase, lysosomal
   water + keratan sulfate II (core 2-linked), degradation product 4 -> aldehydo-N-acetyl-D-glucosamine + keratan sulfate II (core 2-linked), degradation product 5  (lysosome)
   Genes: (HGNC:4878 and HGNC:4879) or HGNC:4878 or HGNC:4879

47. beta-galactosidase, lysosomal
   water + keratan sulfate II (core 2-linked), degradation product 5 -> D-galactose + keratan sulfate II (core 2-linked), degradation product 6  (lysosome)
   Genes: (HGNC:4122 and HGNC:4298 and HGNC:7758 and HGNC:9251) or (HGNC:4298 and HGNC:9251)

48. N-acetylglucosamine-6-sulfatase, lysosomal
   water + keratan sulfate II (core 2-linked), degradation product 6 <-> proton + keratan sulfate II (core 2-linked), degradation product 7 + sulfate  (lysosome)
   Genes: HGNC:4422

49. beta-N-acetylhexosaminidase, lysosomal
   water + keratan sulfate II (core 2-linked), degradation product 7 -> aldehydo-N-acetyl-D-glucosamine + keratan sulfate II (core 2-linked), degradation product 8  (lysosome)
   Genes: (HGNC:4878 and HGNC:4879) or HGNC:4878 or HGNC:4879

50. beta-galactosidase, lysosomal
   water + keratan sulfate II (core 2-linked), degradation product 8 -> D-galactose + keratan sulfate II (core 2-linked), degradation product 9  (lysosome)
   Genes: (HGNC:4122 and HGNC:4298 and HGNC:7758 and HGNC:9251) or (HGNC:4298 and HGNC:9251)

51. beta-N-acetylhexosaminidase, lysosomal
   water + keratan sulfate II (core 2-linked), degradation product 9 -> aldehydo-N-acetyl-D-glucosamine + F1alpha  (lysosome)
   Genes: (HGNC:4878 and HGNC:4879) or HGNC:4878 or HGNC:4879

52. beta-galactosidase, lysosomal
   F1alpha + water -> Core 6 + D-galactose  (lysosome)
   Genes: (HGNC:4122 and HGNC:4298 and HGNC:7758 and HGNC:9251) or (HGNC:4298 and HGNC:9251)

53. N-acetylglucosaminidase, lysosomal
   Core 6 + water -> Tn antigen + aldehydo-N-acetyl-D-glucosamine  (lysosome)

54. N-acetylgalactosaminidase, alpha-
   0.2 Tn antigen + proton + UDP(3-) -> protein-linked serine or threonine residue (O-glycosylation site) + UDP-N-acetyl-D-galactosamine(2-)  (lysosome)
   Genes: HGNC:7631

55. galactose-6-sulfate sulfatase, lysosomal
   water + keratan sulfate II (core 4-linked), degradation product 1 <-> proton + keratan sulfate II (core 4-linked), degradation product 2 + sulfate  (lysosome)
   Genes: HGNC:4122 and HGNC:4298 and HGNC:7758 and HGNC:9251

56. beta-galactosidase, lysosomal
   2 water + keratan sulfate II (core 4-linked), degradation product 2 -> 2 D-galactose + keratan sulfate II (core 4-linked), degradation product 3  (lysosome)
   Genes: (HGNC:4122 and HGNC:4298 and HGNC:7758 and HGNC:9251) or (HGNC:4298 and HGNC:9251)

57. N-acetylglucosamine-6-sulfatase, lysosomal
   water + keratan sulfate II (core 4-linked), degradation product 3 <-> proton + keratan sulfate II (core 4-linked), degradation product 4 + sulfate  (lysosome)
   Genes: HGNC:4422

58. beta-N-acetylhexosaminidase, lysosomal
   2 water + keratan sulfate II (core 4-linked), degradation product 4 -> 2 aldehydo-N-acetyl-D-glucosamine + keratan sulfate II (core 2-linked), degradation product 5  (lysosome)
   Genes: (HGNC:4878 and HGNC:4879) or HGNC:4878 or HGNC:4879

59. sialidase, lysosomal
   water + keratan sulfate II (core 2-linked) -> N-acetylneuraminate + keratan sulfate II (core 2-linked), degradation product 1  (lysosome)
   Genes: HGNC:4122 and HGNC:4298 and HGNC:7758 and HGNC:9251

60. sialidase, lysosomal
   water + keratan sulfate II (core 4-linked) -> N-acetylneuraminate + keratan sulfate II (core 4-linked), degradation product 1  (lysosome)
   Genes: HGNC:4122 and HGNC:4298 and HGNC:7758 and HGNC:9251